Pathway: Caprolactam degradation - Pseudomonas ogarae F113
KEGG pathway pfe00930
Organism: Pseudomonas ogarae F113 (Prokaryotes > Bacteria > other Gammaproteobacteria > Pseudomonas)
Projected from a reference pathway through KEGG orthologs, so not all of it need apply to this organism.
Class: Metabolism > Xenobiotics biodegradation and metabolism

## Reactions
  epsilon-Caprolactone => 6-Hydroxyhexanoic acid. epsilon-Caprolactone + H2O <=> 6-Hydroxyhexanoic acid (R03751, EC 3.1.1.17). Catalysed by gluconolactonase: PSF113_0824, PSF113_2201.
  5-Carboxy-2-pentenoyl-CoA => (3S)-3-Hydroxyadipyl-CoA. 5-Carboxy-2-pentenoyl-CoA + H2O <=> (3S)-3-Hydroxyadipyl-CoA (R06942, EC 4.2.1.17). Catalysed by enoyl-CoA hydratase: PSF113_2853; 3-hydroxyacyl-CoA dehydrogenase / enoyl-CoA hydratase / 3-hydroxybutyryl-CoA epimerase: PSF113_4100; 3-hydroxyacyl-CoA dehydrogenase / enoyl-CoA hydratase / 3-hydroxybutyryl-CoA epimerase / enoyl-CoA isomerase: faoA (PSF113_3988).
  (3S)-3-Hydroxyadipyl-CoA => 3-Oxoadipyl-CoA. (3S)-3-Hydroxyadipyl-CoA + NAD+ <=> 3-Oxoadipyl-CoA + NADH + H+ (R06941, EC 1.1.1.35). Catalysed by 3-hydroxyacyl-CoA dehydrogenase / enoyl-CoA hydratase / 3-hydroxybutyryl-CoA epimerase: PSF113_4100; 3-hydroxyacyl-CoA dehydrogenase / enoyl-CoA hydratase / 3-hydroxybutyryl-CoA epimerase / enoyl-CoA isomerase: faoA.
  Cyclohexyl isocyanide => N-Cyclohexylformamide. N-Cyclohexylformamide <=> Cyclohexyl isocyanide + H2O (R05771, EC 4.2.1.103). Catalysed by cyclohexyl-isocyanide hydratase: inhA (PSF113_1826).
